S-adenosyl-L-methionine cycle II in an organism or community that the file does not name
Subsystem of filtered-Reactions.tbl (DriesClose/Validation-PaRMMoSaHN), a genome-scale metabolic model of an organism or community that the file does not name. It holds 4 reactions and 2 genes.

- Homocysteine + 5-Methyltetrahydropteroyltri-L-glutamate -> L-Methionine + Tetrahydropteroyltri-L-glutamate in the cytosol. 5-Methyltetrahydropteroyltri-L-glutamate:L-homocysteine S-methyltransferase (EC 2.1.1.14), encoded by KDHFCO_06390. KEGG R04405; MetaNetX MNXR101555.
- H2O + ATP + L-Methionine -> PPi + Phosphate + H+ + S-Adenosyl-L-methionine in the cytosol. ATP:L-methionine S-adenosyltransferase (EC 2.5.1.6, 2.4.2.13), encoded by KDHFCO_11180. KEGG R00177; MetaNetX MNXR101407.
- 5-Methyltetrahydropteroyltri-L-glutamate + Selenohomocysteine <-> Tetrahydropteroyltri-L-glutamate + Selenomethionine in the cytosol. 5-methyltetrahydropteroyltri-L-glutamate:L-selenohomocysteine Se-methyltransferase (EC 2.1.1.14), encoded by KDHFCO_06390.
- H2O + ATP + Selenomethionine -> PPi + Phosphate + H+ + Se-Adenosylselenomethionine in the cytosol. ATP:L-selenomethione S-adenosyltransferase (EC 2.5.1.6, 2.4.2.13), encoded by KDHFCO_11180. KEGG R04771; MetaNetX MNXR104321.